Homologous recombination - Pseudomonas putida F1
KEGG pathway ppf03440
Organism: Pseudomonas putida F1 (Prokaryotes > Bacteria > other Gammaproteobacteria > Pseudomonas)
Projected from a reference pathway through KEGG orthologs, so not all of it need apply to this organism.
Class: Genetic Information Processing > Replication and repair

Genes
- Pput_4244: exonuclease RecJ [K07462; EC 3.1.-.-]
- Pput_0518: single-strand binding protein [K03111]
- Pput_2920: single-strand binding protein/Primosomal replication protein n [K03111]
- Pput_4136: single-strand binding protein [K03111]
- Pput_0003: DNA replication and repair protein RecF [K03629]
- Pput_4286: DNA replication and repair protein RecO [K03584]
- Pput_1601: DNA replication and repair protein RecR [K06187]
- Pput_4088: RecA protein [K03553]
- Pput_0140: DNA polymerase I [K02335; EC 2.7.7.7]
- Pput_1245: Holliday junction DNA helicase subunit RuvA [K03550]
- Pput_1246: Holliday junction DNA helicase subunit RuvB [K03551; EC 5.6.2.4]
- Pput_1244: Holliday junction endonuclease RuvC [K01159; EC 3.1.21.10]
- Pput_5219: ATP-dependent DNA helicase RecG [K03655; EC 5.6.2.4]
- Pput_4537: DNA helicase/exodeoxyribonuclease V, beta subunit [K03582; EC 3.1.11.5]
- Pput_4538: DNA helicase/exodeoxyribonuclease V, gamma subunit [K03583; EC 3.1.11.5]
- Pput_4536: DNA helicase/exodeoxyribonuclease V, alpha subunit [K03581; EC 3.1.11.5]
- Pput_4171: DNA polymerase III, alpha subunit [K02337; EC 2.7.7.7]
- Pput_0002: DNA polymerase III, beta subunit [K02338; EC 2.7.7.7]
- Pput_1599: DNA polymerase III, gamma subunit / DNA polymerase III, tau subunit [K02343; EC 2.7.7.7]
- Pput_4671: DNA polymerase III, delta subunit [K02340; EC 2.7.7.7]
- Pput_3794: DNA polymerase III, delta prime subunit [K02341; EC 2.7.7.7]
- Pput_4643: DNA polymerase III, epsilon subunit [K02342; EC 2.7.7.7]
- Pput_1724: DNA polymerase III, epsilon subunit [K02342; EC 2.7.7.7]
- Pput_0379: DNA polymerase III, epsilon subunit [K02342; EC 2.7.7.7]
- Pput_1017: DNA polymerase III, chi subunit [K02339; EC 2.7.7.7]
- Pput_4961: replication restart DNA helicase PriA [K04066; EC 5.6.2.4]
